One subsystem of KBase model GCF_000024785.1, a genome-scale metabolic model of Gordonia bronchialis DSM 43247: 5 reactions and 8 genes.
The model file names no subsystems; reactions are grouped by the subsystem or pathway that their identifiers have in BiGG, VMH, KEGG or MetaCyc, so a group may be only a fragment of its pathway.

- S-Adenosyl-L-methionine + S + Dethiobiotin -> L-Methionine + H+ + BIOT + 5'-Deoxyadenosine in the cytosol. Biotin synthase (EC 2.8.1.6), encoded by GBRO_RS14765.
- NADH + H+ + 2-C-methyl-D-erythritol2-4-cyclodiphosphate -> H2O + NAD + 1-Hydroxy-2-methyl-2-butenyl 4-diphosphate in the cytosol. 2C-methyl-D-erythritol 2,4 cyclodiphosphate dehydratase, encoded by GBRO_RS10505.
- ATP + L-Tyrosine + L-Cysteine + 1-deoxy-D-xylulose5-phosphate -> H2O + CO2 + PPi + AMP + L-Alanine + 2 H+ + 4-Methyl-5--2-phosphoethyl-thiazole + 4-Hydroxy-benzylalcohol in the cytosol. thiazole phosphate synthesis, encoded by GBRO_RS21800 and GBRO_RS16195 and GBRO_RS17470 and GBRO_RS21795 and GBRO_RS01360.
- S-Adenosyl-L-methionine + 2 H+ + Cobalt-precorrin 2 <-> S-Adenosyl-homocysteine + Cobalt-precorrin 3 in the cytosol. Cobalt-precorrin-2 C(20)-methyltransferase (EC 2.1.1.151), encoded by GBRO_RS12325.
- S-Adenosyl-L-methionine + 2-Demethylmenaquinone 8 -> S-Adenosyl-homocysteine + H+ + Menaquinone 8 in the cytosol. S-adenosylmethione:2-demethylmenaquinone methyltransferase, no gene assigned.

Genes: GBRO_RS14765, GBRO_RS10505, GBRO_RS21800, GBRO_RS16195, GBRO_RS17470, GBRO_RS21795, GBRO_RS01360, GBRO_RS12325

Subsystem: Cofactor and Prosthetic Group Biosynthesis